Arachidonic acid metabolism in Yersinia pestis bv. Antiqua (strain Antiqua)
Subsystem of Path2Models BMID000000141013, a genome-scale metabolic model of Yersinia pestis bv. Antiqua (strain Antiqua). It holds 4 reactions and 4 genes.
The model assigns no subsystems; reactions are grouped by the KEGG pathway of their KEGG reaction, so a group may be only a fragment of its pathway. Arrows are two-way because the pipeline did not curate directions.

reaction | equation | compartment | EC | gene rule | PMID
MNXR17089_i: Glutathione: 15-HPETE oxidoreductase | 15(S)-HPETE(1-) + 2 glutathione <-> glutathione disulfide(2-) + H2O + 15(S)-HETE(1-) | intracellular | 1.11.1.9 | YPA_1768 | -
MNXR60350_i: Glutathione: 5-HPETE oxidoreductase | 2 glutathione + 5(S)-HPTE <-> glutathione disulfide(2-) + H2O + 5-hydroxy-6E,8Z,11Z,14Z-icosatetraenoate | intracellular | 1.11.1.9 | YPA_1768 | -
MNXR48431_i: Phosphatidylcholine 2-acylhydrolase | arachidonate + 1-acylglycerophosphocholine <-> a 1,2-diacyl-sn-glycero-3-phosphocholine + H2O | intracellular | 3.1.1.4 | YPA_0188 | -
MNXR59551_i: (5-Glutamyl)-peptide:amino-acid 5-glutamyltransferase | H(+) + an L-amino acid + leukotriene C4 <-> 5-L-glutamyl amino acid + leukotriene D4 | intracellular | 2.3.2.2 | YPA_2691 or MetaCyc_GHZU_2752_MONOMER | -